A KEGG organism pathway
Organism: Tolypothrix sp. PCC 7601 (Prokaryotes > Bacteria > Cyanobacteriota > Tolypothrix)
Genes are placed on KEGG's reference pathway by orthology. The organism may not use every step.
Only part of this genome's gene assignments is listed here.

## Reaction sequence 1
1. CO2 + D-Ribulose 1,5-bisphosphate => 3-Phospho-D-glycerate. D-Ribulose 1,5-bisphosphate + CO2 + H2O <=> 2 3-Phospho-D-glycerate (R00024, EC 4.1.1.39). Catalysed by ribulose-bisphosphate carboxylase large chain: HG267_12370; ribulose-bisphosphate carboxylase small chain: HG267_12380.
2. 3-Phospho-D-glycerate <=> 3-Phospho-D-glyceroyl phosphate. ATP + 3-Phospho-D-glycerate <=> ADP + 3-Phospho-D-glyceroyl phosphate (R01512, EC 2.7.2.3). Catalysed by phosphoglycerate kinase: HG267_24445.
3. 3-Phospho-D-glyceroyl phosphate <=> D-Glyceraldehyde 3-phosphate. D-Glyceraldehyde 3-phosphate + Orthophosphate + NAD+ <=> 3-Phospho-D-glyceroyl phosphate + NADH + H+ (R01061, EC 1.2.1.12, 1.2.1.59). Catalysed by glyceraldehyde 3-phosphate dehydrogenase (phosphorylating): gap (HG267_19460); glyceraldehyde-3-phosphate dehydrogenase (NAD(P)+) (phosphorylating): HG267_28680. Alternatively: D-Glyceraldehyde 3-phosphate + Orthophosphate + NADP+ <=> 3-Phospho-D-glyceroyl phosphate + NADPH + H+ (R01063, EC 1.2.1.59). Catalysed by glyceraldehyde-3-phosphate dehydrogenase (NAD(P)+) (phosphorylating): HG267_28680.
4. D-Glyceraldehyde 3-phosphate <=> Glycerone phosphate (R01015, EC 5.3.1.1). Catalysed by triosephosphate isomerase (TIM): HG267_14710.
5. D-Glyceraldehyde 3-phosphate + Glycerone phosphate <=> D-Fructose 1,6-bisphosphate. D-Fructose 1,6-bisphosphate <=> Glycerone phosphate + D-Glyceraldehyde 3-phosphate (R01068, EC 4.1.2.13). Catalysed by fructose-bisphosphate aldolase, class II: fba (HG267_32780); fructose-bisphosphate aldolase, class I: HG267_04565.
6. D-Fructose 1,6-bisphosphate => D-Fructose 6-phosphate. D-Fructose 1,6-bisphosphate + H2O <=> D-Fructose 6-phosphate + Orthophosphate (R00762, EC 3.1.3.11). Catalysed by fructose-1,6-bisphosphatase I: fbp (HG267_20450); fructose-1,6-bisphosphatase II / sedoheptulose-1,7-bisphosphatase: glpX (HG267_20405).
7. D-Fructose 6-phosphate + D-Glyceraldehyde 3-phosphate <=> D-Erythrose 4-phosphate + D-Xylulose 5-phosphate (R01067, EC 2.2.1.1). Catalysed by transketolase: tkt (HG267_01925).
8. D-Erythrose 4-phosphate + Glycerone phosphate => Sedoheptulose 1,7-bisphosphate. Sedoheptulose 1,7-bisphosphate <=> Glycerone phosphate + D-Erythrose 4-phosphate (R01829, EC 4.1.2.13). Catalysed by fructose-bisphosphate aldolase, class II: fba; fructose-bisphosphate aldolase, class I: HG267_04565.
9. From the product of step 7: D-Erythrose 4-phosphate + D-Fructose 6-phosphate <=> Sedoheptulose 7-phosphate + D-Glyceraldehyde 3-phosphate. Sedoheptulose 7-phosphate + D-Glyceraldehyde 3-phosphate <=> D-Erythrose 4-phosphate + D-Fructose 6-phosphate (R08575, EC 2.2.1.2). Catalysed by transaldolase: HG267_06495, HG267_19470, tal (HG267_20455).
10. From the product of step 8: Sedoheptulose 1,7-bisphosphate => Sedoheptulose 7-phosphate. Sedoheptulose 1,7-bisphosphate + H2O <=> Sedoheptulose 7-phosphate + Orthophosphate (R01845, EC 3.1.3.11, 3.1.3.37). Catalysed by fructose-1,6-bisphosphatase II / sedoheptulose-1,7-bisphosphatase: glpX.
11. Sedoheptulose 7-phosphate + D-Glyceraldehyde 3-phosphate <=> D-Ribose 5-phosphate + D-Xylulose 5-phosphate (R01641, EC 2.2.1.1). Catalysed by transketolase: tkt.
12. D-Ribose 5-phosphate <=> D-Ribulose 5-phosphate (R01056, EC 5.3.1.6). Catalysed by ribose 5-phosphate isomerase A: rpiA (HG267_21330).
13. From the product of step 11: D-Xylulose 5-phosphate <=> D-Ribulose 5-phosphate. D-Ribulose 5-phosphate <=> D-Xylulose 5-phosphate (R01529, EC 5.1.3.1). Catalysed by ribulose-phosphate 3-epimerase: HG267_27810.
14. D-Ribulose 5-phosphate => D-Ribulose 1,5-bisphosphate. ATP + D-Ribulose 5-phosphate <=> ADP + D-Ribulose 1,5-bisphosphate (R01523, EC 2.7.1.19). Catalysed by phosphoribulokinase: HG267_17295, HG267_19570.

## Reaction sequence 2
1. alpha-D-Glucose => alpha-D-Glucose 6-phosphate. ATP + alpha-D-Glucose <=> ADP + alpha-D-Glucose 6-phosphate (R01786, EC 2.7.1.2). Catalysed by glucokinase: HG267_18775; glucokinase: HG267_11790, HG267_27320. Alternatively: Polyphosphate + alpha-D-Glucose <=> Polyphosphate + alpha-D-Glucose 6-phosphate (R02189, EC 2.7.1.63). Catalysed by polyphosphate glucokinase: HG267_02245.
2. alpha-D-Glucose 6-phosphate <=> D-Fructose 6-phosphate (R13199, EC 5.3.1.9). Catalysed by glucose-6-phosphate isomerase: HG267_20355.
3. D-Fructose 6-phosphate => D-Fructose 1,6-bisphosphate. ATP + D-Fructose 6-phosphate <=> ADP + D-Fructose 1,6-bisphosphate (R00756, EC 2.7.1.11). Catalysed by ATP-dependent phosphofructokinase / diphosphate-dependent phosphofructokinase: HG267_05490, HG267_06360.
4. D-Fructose 1,6-bisphosphate <=> Glycerone phosphate + D-Glyceraldehyde 3-phosphate. Reaction R01068 (fba, HG267_04565), as in step 5 of reaction sequence 1.
5. Glycerone phosphate <=> D-Glyceraldehyde 3-phosphate. Reaction R01015 (HG267_14710), as in step 4 of reaction sequence 1.
6. D-Glyceraldehyde 3-phosphate <=> 3-Phospho-D-glyceroyl phosphate. Reaction R01061 (gap, HG267_28680), as in step 3 of reaction sequence 1. Alternatively: Reaction R01063 (HG267_28680), as in step 3 of reaction sequence 1.
7. 3-Phospho-D-glyceroyl phosphate <=> 3-Phospho-D-glycerate. Reaction R01512 (HG267_24445), as in step 2 of reaction sequence 1.
8. 3-Phospho-D-glycerate <=> 2-Phospho-D-glycerate. 2-Phospho-D-glycerate <=> 3-Phospho-D-glycerate (R01518, EC 5.4.2.12). Catalysed by 2,3-bisphosphoglycerate-independent phosphoglycerate mutase: HG267_04010.
9. 2-Phospho-D-glycerate <=> Phosphoenolpyruvate. 2-Phospho-D-glycerate <=> Phosphoenolpyruvate + H2O (R00658, EC 4.2.1.11). Catalysed by enolase 1/2/3: eno (HG267_16735).
10. Phosphoenolpyruvate => Pyruvate. ATP + Pyruvate <=> ADP + Phosphoenolpyruvate (R00200, EC 2.7.1.40). Catalysed by pyruvate kinase: HG267_05745, pyk (HG267_12490), pyk (HG267_19465).

## Reaction sequence 3
1. beta-D-Glucose 6-phosphate => D-Glucono-1,5-lactone 6-phosphate. beta-D-Glucose 6-phosphate + NADP+ <=> D-Glucono-1,5-lactone 6-phosphate + NADPH + H+ (R02736, EC 1.1.1.363, 1.1.1.49). Catalysed by glucose-6-phosphate 1-dehydrogenase: HG267_20460, zwf (HG267_35775). Alternatively: beta-D-Glucose 6-phosphate + NAD+ <=> D-Glucono-1,5-lactone 6-phosphate + NADH + H+ (R10907, EC 1.1.1.363). Catalysed by glucose-6-phosphate 1-dehydrogenase: HG267_20460, zwf.
2. D-Glucono-1,5-lactone 6-phosphate => 6-Phospho-D-gluconate. D-Glucono-1,5-lactone 6-phosphate + H2O <=> 6-Phospho-D-gluconate (R02035, EC 3.1.1.31). Catalysed by 6-phosphogluconolactonase: pgl (HG267_09705).
3. 6-Phospho-D-gluconate => D-Ribulose 5-phosphate. 6-Phospho-D-gluconate + NADP+ <=> D-Ribulose 5-phosphate + CO2 + NADPH + H+ (R01528, EC 1.1.1.44). Catalysed by 6-phosphogluconate dehydrogenase: gndA (HG267_24025). Alternatively: 6-Phospho-D-gluconate + NAD+ <=> D-Ribulose 5-phosphate + CO2 + NADH + H+ (R10221, EC 1.1.1.343). Catalysed by 6-phosphogluconate dehydrogenase: gndA.
4. D-Ribulose 5-phosphate <=> D-Xylulose 5-phosphate. Reaction R01529 (HG267_27810), as in step 13 of reaction sequence 1.
5. From the product of step 3: D-Ribulose 5-phosphate <=> D-Ribose 5-phosphate. Reaction R01056 (rpiA), as in step 12 of reaction sequence 1.
6. D-Ribose 5-phosphate + D-Xylulose 5-phosphate <=> Sedoheptulose 7-phosphate + D-Glyceraldehyde 3-phosphate. Reaction R01641 (tkt), as in step 11 of reaction sequence 1.
7. Sedoheptulose 7-phosphate + D-Glyceraldehyde 3-phosphate <=> D-Erythrose 4-phosphate + D-Fructose 6-phosphate. Reaction R08575 (HG267_06495, HG267_19470, tal), as in step 9 of reaction sequence 1.
8. D-Erythrose 4-phosphate + D-Xylulose 5-phosphate <=> D-Fructose 6-phosphate + D-Glyceraldehyde 3-phosphate. Reaction R01067 (tkt), as in step 7 of reaction sequence 1.
9. D-Fructose 6-phosphate <=> alpha-D-Glucose 6-phosphate. Reaction R13199 (HG267_20355), as in step 2 of reaction sequence 2.
10. alpha-D-Glucose 6-phosphate <=> beta-D-Glucose 6-phosphate (R02739, EC 5.3.1.9). Catalysed by glucose-6-phosphate isomerase: HG267_20355.

## Reaction sequence 4
1. Glycine + Lipoylprotein <=> [Protein]-S8-aminomethyldihydrolipoyllysine + CO2 (R03425, EC 1.4.4.2). Catalysed by glycine cleavage system P protein (glycine dehydrogenase): gcvP (HG267_08505).
2. [Protein]-S8-aminomethyldihydrolipoyllysine + Tetrahydrofolate <=> Dihydrolipoylprotein + 5,10-Methylenetetrahydrofolate + Ammonia (R04125, EC 2.1.2.10). Catalysed by glycine cleavage system T protein (aminomethyltransferase): gcvT (HG267_08525).
3. Dihydrolipoylprotein => Lipoylprotein. Dihydrolipoylprotein + NAD+ <=> Lipoylprotein + NADH + H+ (R03815, EC 1.8.1.4). Catalysed by dihydrolipoyl dehydrogenase: lpdA (HG267_21495).
4. From the substrate of step 2: Glycine + Tetrahydrofolate => Ammonia + 5,10-Methylenetetrahydrofolate. Glycine + Tetrahydrofolate + NAD+ <=> 5,10-Methylenetetrahydrofolate + Ammonia + CO2 + NADH + H+ (R01221, EC 1.4.1.27). Catalysed by glycine cleavage system P protein (glycine dehydrogenase): gcvP; dihydrolipoyl dehydrogenase: lpdA; glycine cleavage system T protein (aminomethyltransferase): gcvT; glycine cleavage system H protein: gcvH (HG267_08515).

## Reaction sequence 5
1. Oxaloacetate + Acetyl-CoA <=> Citrate. Citrate + CoA <=> Acetyl-CoA + H2O + Oxaloacetate (R00351, EC 2.3.3.5). Catalysed by 2-methylcitrate synthase: HG267_26875.
2. Citrate => Isocitrate. Citrate <=> cis-Aconitate + H2O (R01325, EC 4.2.1.3). Catalysed by aconitate hydratase 2 / 2-methylisocitrate dehydratase: acnB (HG267_05825). Then: Isocitrate <=> cis-Aconitate + H2O (R01900, EC 4.2.1.3). Catalysed by aconitate hydratase 2 / 2-methylisocitrate dehydratase: acnB. Alternatively: Citrate <=> Isocitrate (R01324, EC 4.2.1.3). Catalysed by aconitate hydratase 2 / 2-methylisocitrate dehydratase: acnB.
3. Isocitrate => 2-Oxoglutarate. Isocitrate + NADP+ <=> Oxalosuccinate + NADPH + H+ (R01899, EC 1.1.1.42). Catalysed by isocitrate dehydrogenase: HG267_17350. Then: Oxalosuccinate <=> 2-Oxoglutarate + CO2 (R00268, EC 1.1.1.42). Catalysed by isocitrate dehydrogenase: HG267_17350. Alternatively: Isocitrate + NADP+ <=> 2-Oxoglutarate + CO2 + NADPH + H+ (R00267, EC 1.1.1.42). Catalysed by isocitrate dehydrogenase: HG267_17350.

## Reaction sequence 6
1. Pyruvate + Thiamin diphosphate => 2-(alpha-Hydroxyethyl)thiamine diphosphate. Pyruvate + Thiamin diphosphate <=> 2-(alpha-Hydroxyethyl)thiamine diphosphate + CO2 (R00014, EC 1.2.4.1). Catalysed by pyruvate dehydrogenase E1 component subunit alpha: pdhA (HG267_32750); pyruvate dehydrogenase E1 component subunit beta: HG267_22735.
2. 2-(alpha-Hydroxyethyl)thiamine diphosphate + Enzyme N6-(lipoyl)lysine <=> [Dihydrolipoyllysine-residue acetyltransferase] S-acetyldihydrolipoyllysine + Thiamin diphosphate (R03270, EC 1.2.4.1). Catalysed by pyruvate dehydrogenase E1 component subunit alpha: pdhA; pyruvate dehydrogenase E1 component subunit beta: HG267_22735.
3. [Dihydrolipoyllysine-residue acetyltransferase] S-acetyldihydrolipoyllysine => Acetyl-CoA + Enzyme N6-(dihydrolipoyl)lysine. Acetyl-CoA + Enzyme N6-(dihydrolipoyl)lysine <=> CoA + [Dihydrolipoyllysine-residue acetyltransferase] S-acetyldihydrolipoyllysine (R02569, EC 2.3.1.12). Catalysed by pyruvate dehydrogenase E2 component (dihydrolipoyllysine-residue acetyltransferase): HG267_08470.
- Alternative to steps 1-3: Pyruvate => Acetyl-CoA. Pyruvate + CoA + NAD+ <=> Acetyl-CoA + CO2 + NADH + H+ (R00209, EC 1.2.1.104). Catalysed by pyruvate dehydrogenase E1 component subunit alpha: pdhA; pyruvate dehydrogenase E1 component subunit beta: HG267_22735; dihydrolipoyl dehydrogenase: lpdA; pyruvate dehydrogenase E2 component (dihydrolipoyllysine-residue acetyltransferase): HG267_08470. Alternatively: 2 Reduced ferredoxin + Acetyl-CoA + CO2 + 2 H+ <=> 2 Oxidized ferredoxin + Pyruvate + CoA (R01196, EC 1.2.7.1). Catalysed by pyruvate-ferredoxin/flavodoxin oxidoreductase: nifJ (HG267_16345), nifJ (HG267_31710). Alternatively: Pyruvate + CoA + Oxidized flavodoxin <=> Acetyl-CoA + CO2 + Reduced flavodoxin (R10866, EC 1.2.8.1). Catalysed by pyruvate-ferredoxin/flavodoxin oxidoreductase: nifJ.
4. Enzyme N6-(dihydrolipoyl)lysine => Enzyme N6-(lipoyl)lysine. Enzyme N6-(dihydrolipoyl)lysine + NAD+ <=> Enzyme N6-(lipoyl)lysine + NADH + H+ (R07618, EC 1.8.1.4). Catalysed by dihydrolipoyl dehydrogenase: lpdA.

## Reaction sequence 7
1. L-Serine => O-Acetyl-L-serine. L-Serine + Acetyl-CoA <=> O-Acetyl-L-serine + CoA (R00586, EC 2.3.1.30). Catalysed by serine O-acetyltransferase: cysE (HG267_20425), cysE (HG267_28570), cysE (HG267_30895).
2. O-Acetyl-L-serine + Hydrogen sulfide => L-Cysteine. O-Acetyl-L-serine + Hydrogen sulfide <=> L-Cysteine + Acetate (R00897, EC 2.5.1.47). Catalysed by cysteine synthase: HG267_02070, cysK (HG267_21065), cysK (HG267_30885), cysK (HG267_31785).

## Reaction sequence 8
1. Phosphoenolpyruvate + CO2 => Oxaloacetate. Orthophosphate + Oxaloacetate <=> H2O + Phosphoenolpyruvate + CO2 (R00345, EC 4.1.1.31). Catalysed by phosphoenolpyruvate carboxylase: ppc (HG267_26985).
2. Oxaloacetate <=> (S)-Malate. (S)-Malate + NAD+ <=> Oxaloacetate + NADH + H+ (R00342, EC 1.1.1.37). Catalysed by malate dehydrogenase: mdh (HG267_20495).

## Reaction sequence 9 (genes listed for only part of it)
1. Acetyl-CoA <=> Pyruvate. Reaction R01196 (nifJ), as in the alternative to steps 1-3 of reaction sequence 6. Alternatively: Reaction R10866 (nifJ), as in the alternative to steps 1-3 of reaction sequence 6.
2. Pyruvate => Phosphoenolpyruvate. ATP + Pyruvate + H2O <=> AMP + Phosphoenolpyruvate + Orthophosphate (R00199, EC 2.7.9.2). Catalysed by pyruvate, water dikinase: ppsA (HG267_05730), HG267_09865, HG267_10630, ppsA (HG267_17525).
3. Phosphoenolpyruvate => Oxaloacetate. Reaction R00345 (ppc), as in step 1 of reaction sequence 8.
4. Oxaloacetate <=> (S)-Malate. Reaction R00342 (mdh), as in step 2 of reaction sequence 8.
5. (S)-Malate <=> Fumarate. Reaction R01082.
6. Fumarate <=> Succinate. Quinone + Succinate <=> Hydroquinone + Fumarate (R02164, EC 1.3.5.1). Catalysed by succinate dehydrogenase flavoprotein subunit: HG267_14785; succinate dehydrogenase iron-sulfur subunit: HG267_03260.
7. Succinate <=> Succinyl-CoA. ATP + Succinate + CoA <=> ADP + Orthophosphate + Succinyl-CoA (R00405, EC 6.2.1.5). Catalysed by succinyl-CoA synthetase alpha subunit: HG267_30715; succinyl-CoA synthetase beta subunit: HG267_30720.
8. Succinyl-CoA <=> 2-Oxoglutarate. Reaction R01197.
9. 2-Oxoglutarate <=> Isocitrate. Reaction R00267 (HG267_17350), as in step 3 of reaction sequence 5.
10. Isocitrate => cis-Aconitate. Reaction R01900 (acnB), as in step 2 of reaction sequence 5.
11. cis-Aconitate => Citrate. Reaction R01325 (acnB), as in step 2 of reaction sequence 5.
12. Citrate => (3S)-Citryl-CoA. Reaction R01322.
13. (3S)-Citryl-CoA => Oxaloacetate + Acetyl-CoA. Reaction R00354.

## Reaction sequence 10 (genes listed for only part of it)
1. D-Ribulose 1,5-bisphosphate => 2-Phosphoglycolate + 3-Phospho-D-glycerate. D-Ribulose 1,5-bisphosphate + Oxygen <=> 3-Phospho-D-glycerate + 2-Phosphoglycolate (R03140, EC 4.1.1.39). Catalysed by ribulose-bisphosphate carboxylase large chain: HG267_12370; ribulose-bisphosphate carboxylase small chain: HG267_12380.
2. 2-Phosphoglycolate => Glycolate. Reaction R01334.
3. Glycolate + Oxygen => Glyoxylate + Hydrogen peroxide. Reaction R00475.
4. Hydrogen peroxide => Oxygen. Reaction R00009.
5. From the product of step 3: Glyoxylate + L-Glutamate => 2-Oxoglutarate + Glycine. Glycine + 2-Oxoglutarate <=> Glyoxylate + L-Glutamate (R00372, EC 2.6.1.44). Catalysed by alanine-glyoxylate transaminase / serine-glyoxylate transaminase / serine-pyruvate transaminase: HG267_05250.
- Alternative to step 5: Glyoxylate => Glycine. L-Alanine + Glyoxylate <=> Pyruvate + Glycine (R00369, EC 2.6.1.44). Catalysed by alanine-glyoxylate transaminase / serine-glyoxylate transaminase / serine-pyruvate transaminase: HG267_05250.
6. Glycine => L-Serine. 5,10-Methylenetetrahydrofolate + Glycine + H2O <=> Tetrahydrofolate + L-Serine (R00945, EC 2.1.2.1). Catalysed by glycine hydroxymethyltransferase: HG267_10800.
7. L-Serine + Glyoxylate <=> Hydroxypyruvate + Glycine (R00588, EC 2.6.1.45). Catalysed by alanine-glyoxylate transaminase / serine-glyoxylate transaminase / serine-pyruvate transaminase: HG267_05250.
8. Hydroxypyruvate => D-Glycerate. Reaction R01388 or R01392.
9. D-Glycerate => 3-Phospho-D-glycerate. ATP + D-Glycerate <=> ADP + 3-Phospho-D-glycerate (R01514, EC 2.7.1.31). Catalysed by D-glycerate 3-kinase: HG267_21000.
10. From the product of step 7: Glycine => Ammonia. Reaction R01221 (gcvP, lpdA, gcvT, gcvH), as in step 4 of reaction sequence 4.

## Reaction sequence 11 (genes listed for only part of it)
1. 3-Phospho-D-glycerate => 3-Phosphonooxypyruvate. 3-Phospho-D-glycerate + NAD+ <=> 3-Phosphonooxypyruvate + NADH + H+ (R01513, EC 1.1.1.95). Catalysed by D-3-phosphoglycerate dehydrogenase / 2-oxoglutarate reductase: HG267_07310.
2. 3-Phosphonooxypyruvate => O-Phospho-L-serine. O-Phospho-L-serine + 2-Oxoglutarate <=> 3-Phosphonooxypyruvate + L-Glutamate (R04173, EC 2.6.1.52). Catalysed by phosphoserine aminotransferase: HG267_21195.
3. O-Phospho-L-serine => L-Serine. Reaction R00582.

## Further reactions
- Acetyl-CoA => Malonyl-CoA. ATP + Acetyl-CoA + HCO3- <=> ADP + Orthophosphate + Malonyl-CoA (R00742, EC 6.4.1.2). Catalysed by acetyl-CoA carboxylase, biotin carboxylase subunit: accC (HG267_03290); acetyl-CoA carboxylase carboxyl transferase subunit alpha: HG267_10960; acetyl-CoA carboxylase carboxyl transferase subunit beta: HG267_07455; acetyl-CoA carboxylase biotin carboxyl carrier protein: accB (HG267_28650).
- (S)-Malate <=> Pyruvate. (S)-Malate + NAD+ <=> Pyruvate + CO2 + NADH + H+ (R00214, EC 1.1.1.38). Catalysed by malate dehydrogenase (oxaloacetate-decarboxylating): HG267_27710.
- Acetate <=> Acetyl phosphate. ATP + Acetate <=> ADP + Acetyl phosphate (R00315, EC 2.7.2.1). Catalysed by acetate kinase: HG267_32160.
- Acetate => Acetyl-CoA. ATP + Acetate + CoA <=> AMP + Diphosphate + Acetyl-CoA (R00235, EC 6.2.1.1). Catalysed by acetyl-CoA synthetase: acs (HG267_09765).
- 10-Formyltetrahydrofolate => 5,10-Methenyltetrahydrofolate. 5,10-Methenyltetrahydrofolate + H2O <=> 10-Formyltetrahydrofolate + H+ (R01655, EC 3.5.4.9). Catalysed by methylenetetrahydrofolate dehydrogenase (NADP+) / methenyltetrahydrofolate cyclohydrolase: folD (HG267_33850).
- 5,10-Methenyltetrahydrofolate => 5,10-Methylenetetrahydrofolate. 5,10-Methylenetetrahydrofolate + NADP+ <=> 5,10-Methenyltetrahydrofolate + NADPH (R01220, EC 1.5.1.5). Catalysed by methylenetetrahydrofolate dehydrogenase (NADP+) / methenyltetrahydrofolate cyclohydrolase: folD.
- 5,10-Methylenetetrahydrofolate => 5-Methyltetrahydrofolate. 5-Methyltetrahydrofolate + NAD+ <=> 5,10-Methylenetetrahydrofolate + NADH + H+ (R07168, EC 1.5.1.54). Catalysed by methylenetetrahydrofolate reductase (NADH): HG267_04335.
- 3-Oxopropanoate => Acetyl-CoA. 3-Oxopropanoate + CoA + NAD+ <=> Acetyl-CoA + CO2 + NADH + H+ (R00705, EC 1.2.1.18, 1.2.1.27). Catalysed by malonate-semialdehyde dehydrogenase (acetylating) / methylmalonate-semialdehyde dehydrogenase: HG267_30060.
- 3-Oxopropanoate => Acetyl-CoA. 3-Oxopropanoate + CoA + NADP+ <=> Acetyl-CoA + CO2 + NADPH + H+ (R00706, EC 1.2.1.18). Catalysed by malonate-semialdehyde dehydrogenase (acetylating) / methylmalonate-semialdehyde dehydrogenase: HG267_30060.
- 2-Dehydro-3-deoxy-6-phospho-D-gluconate <=> D-Glyceraldehyde 3-phosphate + Pyruvate (R05605, EC 4.1.2.14). Catalysed by 2-dehydro-3-deoxyphosphogluconate aldolase / (4S)-4-hydroxy-2-oxoglutarate aldolase: HG267_00205.
- D-Ribose 5-phosphate <=> 5-Phospho-alpha-D-ribose 1-diphosphate. ATP + D-Ribose 5-phosphate <=> AMP + 5-Phospho-alpha-D-ribose 1-diphosphate (R01049, EC 2.7.6.1). Catalysed by ribose-phosphate pyrophosphokinase: HG267_14505.
- 2-Oxoglutarate <=> L-Glutamate. L-Glutamate + NADP+ + H2O <=> 2-Oxoglutarate + Ammonia + NADPH + H+ (R00248, EC 1.4.1.3). Catalysed by glutamate dehydrogenase (NAD(P)+): HG267_09385.
- (Z)-But-2-ene-1,2,3-tricarboxylate <=> (2S,3R)-3-Hydroxybutane-1,2,3-tricarboxylate. (2S,3R)-3-Hydroxybutane-1,2,3-tricarboxylate <=> (Z)-But-2-ene-1,2,3-tricarboxylate + H2O (R04425, EC 4.2.1.99). Catalysed by aconitate hydratase 2 / 2-methylisocitrate dehydratase: acnB.
- 2-Oxoglutarate => Succinyl-CoA. 2-Oxoglutarate + CoA + NAD+ <=> Succinyl-CoA + CO2 + NADH + H+ (R08549, EC 1.2.1.105). Catalysed by dihydrolipoyl dehydrogenase: lpdA.
- alpha-D-Glucose 6-phosphate <=> beta-D-Fructose 6-phosphate (R02740, EC 5.3.1.9). Catalysed by glucose-6-phosphate isomerase: HG267_20355.
- L-Serine => Ammonia + Pyruvate. L-Serine <=> Pyruvate + Ammonia (R00220, EC 4.3.1.19). Catalysed by threonine dehydratase: ilvA (HG267_34900).
- D-Gluconic acid => 6-Phospho-D-gluconate. ATP + D-Gluconic acid <=> ADP + 6-Phospho-D-gluconate (R01737, EC 2.7.1.12). Catalysed by gluconokinase: HG267_04470.
- Formaldehyde => Formate. S-Formylglutathione + H2O <=> Formate + Glutathione (R00527, EC 3.1.2.12). Catalysed by S-formylglutathione hydrolase: fghA (HG267_22580).
- Formaldehyde => Formate. S-(Hydroxymethyl)glutathione + NAD+ <=> S-Formylglutathione + NADH + H+ (R06983, EC 1.1.1.284). Catalysed by S-(hydroxymethyl)glutathione dehydrogenase / alcohol dehydrogenase: HG267_19430.
- Links beta-D-Glucose and D-Glucono-1,5-lactone. beta-D-Glucose + NAD+ <=> D-Glucono-1,5-lactone + NADH + H+ (R01520, EC 1.1.1.47). Catalysed by glucose 1-dehydrogenase: HG267_04760, HG267_34525, HG267_35800.
- Links beta-D-Glucose and D-Glucono-1,5-lactone. beta-D-Glucose + NADP+ <=> D-Glucono-1,5-lactone + NADPH + H+ (R01521, EC 1.1.1.47). Catalysed by glucose 1-dehydrogenase: HG267_04760, HG267_34525, HG267_35800.

Name of this pathway: Carbon metabolism - Tolypothrix sp. PCC 7601
KEGG pathway toi01200
Class: Pathway map

## Modules complete in this genome
- Cysteine biosynthesis, serine => cysteine (M00021)
- Citrate cycle, first carbon oxidation, oxaloacetate => 2-oxoglutarate (M00010)
- Glycolysis, core module involving three-carbon compounds (M00002)
- Pentose phosphate pathway (Pentose phosphate cycle) (M00004)
- PRPP biosynthesis, ribose-5P => PRPP (M00005)
- Pentose phosphate pathway, oxidative phase, glucose-6P => ribulose-5P (M00006)
- Glycolysis (Embden-Meyerhof pathway), glucose => pyruvate (M00001)
- Pentose phosphate pathway, non-oxidative phase, fructose-6P => ribose-5P (M00007)
- Glycine cleavage system (M00621)
- CAM (Crassulacean acid metabolism), dark (M00168)
- Pyruvate oxidation, pyruvate => acetyl-CoA (M00307)
- Reductive pentose phosphate cycle (Calvin cycle) (M00165)
